AGORA2 Bacillus sp B jedd: NAD metabolism
Organism: Bacillus sp B jedd
14 reactions and 12 genes.

- ATP + NAD+ => ADP + H+ + NADP+ in the cytosol. NAD Kinase (EC 2.7.1.23), encoded by BN1002_RS04665 or BN1002_RS14795. Rhea 18632; KEGG R00104; MetaNetX MNXR101882.
- dTTP + NAD+ => dTDP + H+ + NADP+ in the cytosol. NAD kinase (dTTP) (EC 2.7.1.23), encoded by BN1002_RS04665. MetaNetX MNXR94325.
- ATP + H+ + NMN => NAD+ + Diphosphate in the cytosol. nicotinamide-nucleotide adenylyltransferase (EC 2.7.7.1, 2.7.7.18), encoded by BN1002_RS13495. Rhea 21363; KEGG R00137; MetaNetX MNXR95841.
- Hydrogen peroxide + H+ + NADH => 2 H2O + NAD+ in the cytosol. NADH peroxidase, encoded by BN1002_RS20695 or BN1002_RS20700.
- phosphate + N-Ribosylnicotinamide <=> H+ + Nicotinamide + alpha-D-Ribose 1-phosphate in the cytosol. Purine-Nucleoside Phosphorylase (EC 2.4.2.-, 2.4.2.1), encoded by BN1002_RS20475 or BN1002_RS11495. KEGG R02294; MetaNetX MNXR103048.
- H2O + Nicotinamide => Nicotinate + Ammonium in the cytosol. nicotinamidase (EC 3.5.1.19), encoded by BN1002_RS01135. MetaNetX MNXR83458.
- ATP + H2O + Nicotinate + 5-Phospho-alpha-D-ribose 1-diphosphate => ADP + Nicotinate D-ribonucleotide + phosphate + Diphosphate in the cytosol. nicotinic acid mononucleotide pyrophosphorylase (EC 6.3.4.21), encoded by BN1002_RS01140.
- ATP + H+ + Nicotinate D-ribonucleotide => Deamino-NAD+ + Diphosphate in the cytosol. Nicotinate-Nucleotide Adenylyltransferase (EC 2.7.7.1, 2.7.7.18), encoded by BN1002_RS13495. Rhea 22863; KEGG R03005; MetaNetX MNXR101978.
- ATP + Deamino-NAD+ + Ammonium => AMP + H+ + NAD+ + Diphosphate in the cytosol. NAD synthase (nh3) (EC 6.3.1.5, 6.3.5.1), encoded by BN1002_RS18225. Rhea 21191; KEGG R00189; MetaNetX MNXR101897.
- 5,6-Dimethylbenzimidazole + Nicotinate D-ribonucleotide => N1-(5-Phospho-alpha-D-ribosyl)-5,6-dimethylbenzimidazole + H+ + Nicotinate in the cytosol. Nicotinate-nucleotide dimethylbenzimidazole phosphoribosyltransferase (EC 2.4.2.21), no gene assigned. MetaNetX MNXR3837.
- H+ + Nicotinate + 5-Phospho-alpha-D-ribose 1-diphosphate => Nicotinate D-ribonucleotide + Diphosphate in the cytosol. NAPRTase (EC 2.4.2.11), encoded by BN1002_RS01140. MetaNetX MNXR101910.
- H2O + Nicotinate D-ribonucleotide => Nicotinate D-ribonucleoside + phosphate in the cytosol. Nicotinate D-Ribonucleotide Phosphohydrolase (EC 3.1.3.-, 3.1.3.5), encoded by BN1002_RS23465. Rhea 30938; KEGG R03346; MetaNetX MNXR102027.
- H+ + Nicotinate + alpha-D-Ribose 1-phosphate <=> Nicotinate D-ribonucleoside + phosphate in the cytosol. nucleotide phosphatase (EC 2.4.2.1), encoded by BN1002_RS20475 or BN1002_RS11495. MetaNetX MNXR3856.
- H2O + NMN <=> Ammonium + Nicotinate D-ribonucleotide in the cytosol. Nicotinamide-D-Ribonucleotide Amidohydrolase (EC 3.5.1.42), encoded by BN1002_RS08250. MetaNetX MNXR83456.